# Tuberculosis - Mycobacterium avium subsp. avium
KEGG pathway mavm05152
Organism: Mycobacterium avium subsp. avium (Prokaryotes > Bacteria > Actinomycetota > Mycobacterium)
Genes are placed on KEGG's reference pathway by orthology. The organism may not use every step.
Only part of this genome's gene assignments is listed here.
Class: Human Diseases > Infectious disease: bacterial

## Genes
- pstS3_1 (MAA44156_03225): phosphate transport system substrate-binding protein [K02040]
- pstS3_2 (MAA44156_03467): phosphate transport system substrate-binding protein [K02040]
- pstS2 (MAA44156_03684): phosphate transport system substrate-binding protein [K02040]
- pstS3_3 (MAA44156_03903): phosphate transport system substrate-binding protein [K02040]
- dnaK_2 (MAA44156_04248): molecular chaperone DnaK [K04043]
- groL_1 (MAA44156_03809): chaperonin GroEL [K04077; EC 5.6.1.7]
- groL_2 (MAA44156_04149): chaperonin GroEL [K04077; EC 5.6.1.7]
- pknG (MAA44156_04194): serine/threonine-protein kinase PknG [K14949; EC 2.7.11.1]
- MAA44156_00211: 19 kDa lipoprotein antigen [K14953]
- lprG (MAA44156_01093): lipoprotein LprG [K14954]
- MAA44156_04085: WXG100 family type VII secretion target [K14956]
- MAA44156_04272: WXG100 family type VII secretion target [K14956]
